One subsystem of AGORA2 Streptococcus pneumoniae GA13455, a genome-scale metabolic model of Streptococcus pneumoniae GA13455, version 2.01: 9 reactions and 9 genes.

1. acyl-carrier protein synthase, EC 2.7.8.7
   apoprotein + CoA -> acyl carrier protein + H+ + adenosine 3,5-bismonophosphate(4-)  (cytosol)
   Genes: SPAR30_RS10820
   MetaNetX MNXR81542

2. 2 dehydropantoate 2 reductase, EC 1.1.1.169
   2-Dehydropantoate + H+ + NADPH <-> NADP+ + (R)-Pantoate  (cytosol)
   Genes: SPAR30_RS05315
   MetaNetX MNXR1788

3. Pantothenate Kinase, EC 2.7.1.33
   ATP + (R)-Pantothenate -> D-4-Phosphopantothenate + ADP + H+  (cytosol)
   Genes: 760771.3.816_7.peg
   Rhea 16376; KEGG R03018; MetaNetX MNXR103050

4. Phosphopantothenate-Cysteine Ligase, EC 6.3.2.-, 6.3.2.5
   D-4-Phosphopantothenate + ATP + L-cysteine -> N-((R)-4-Phosphopantothenoyl)-L-cysteine + AMP + H+ + Diphosphate  (cytosol)
   Genes: SPAR30_RS08820
   Rhea 25159; KEGG R04230; MetaNetX MNXR103120

5. Phosphopantothenoylcysteine Decarboxylase, EC 4.1.1.36
   N-((R)-4-Phosphopantothenoyl)-L-cysteine + H+ -> CO2 + Pantetheine 4-phosphate  (cytosol)
   Genes: 760771.3.1182.peg
   Rhea 16796; KEGG R03269; MetaNetX MNXR103098

6. Phosphopantetheine Adenylyltransferase (Ec 2.7.7.3)
   ATP + H+ + Pantetheine 4-phosphate -> Dephospho-CoA + Diphosphate  (cytosol)
   Genes: 760771.3.1887_15.peg or 760771.3.1888_15.peg
   MetaNetX MNXR4514

7. Dephospho Coenzyme A Kinase, EC 2.7.1.24
   ATP + Dephospho-CoA -> ADP + CoA + H+  (cytosol)
   Genes: 760771.3.945_12.peg
   Rhea 18248; KEGG R00130; MetaNetX MNXR97762

8. ATP:Pantothenate 4-Phosphotransferase, EC 2.7.1.33
   ATP + pantetheine <-> ADP + H+ + Pantetheine 4-phosphate  (cytosol)
   Genes: 760771.3.816_7.peg
   MetaNetX MNXR5843

9. (R)-4-Phosphopantothenate:L-Cysteine Ligase Ec:6.3.2.5
   D-4-Phosphopantothenate + CTP + L-cysteine -> N-((R)-4-Phosphopantothenoyl)-L-cysteine + CMP + H+ + Diphosphate  (cytosol)
   Genes: 760771.3.1181.peg
   MetaNetX MNXR4400

Subsystem: CoA synthesis